One subsystem of bin_141 (David-Lee86/min-com-choc), a genome-scale metabolic model of an organism or community that the file does not name: 6 reactions and 5 genes.

reaction | equation | compartment | EC | gene rule | PMID
Chorismate pyruvate-lyase (amino-accepting) | chorismate + L-glutamine => H+ + anthranilate + L-glutamate + pyruvate | cytosol | - | (bin_141_contig5_724971_725567_-) or (bin_141_contig5_723861_724043_-) or (bin_141_contig5_724034_724843_-) or (bin_141_contig5_725626_727167_-) | -
N-(5-Phospho-D-ribosyl)anthranilate:pyrophosphate | anthranilate + 5-phospho-α-D-ribose 1-diphosphate => N-(5-phosphoribosyl)-anthranilate + diphosphate | cytosol | - | (bin_141_contig5_723861_724043_-) or (bin_141_contig5_724034_724843_-) | -
N-(5-Phospho-beta-D-ribosyl)anthranilate ketol-isomerase | N-(5-phosphoribosyl)-anthranilate => 1-(2-carboxyphenylamino)-1-deoxy-D-ribulose 5-phosphate | cytosol | - | - | -
1-(2-Carboxyphenylamino)-1-deoxy-D-ribulose-5-phosphate | H+ + 1-(2-carboxyphenylamino)-1-deoxy-D-ribulose 5-phosphate => (1S,2R)-1-C-(indol-3-yl)glycerol 3-phosphate + CO2 + H2O | cytosol | - | bin_141_contig5_723109_723843_- | -
(1S,2R)-1-C-(indol-3-yl)glycerol 3-phosphate | (1S,2R)-1-C-(indol-3-yl)glycerol 3-phosphate => indole + D-glyceraldehyde 3-phosphate | cytosol | - | - | -
L-Serine hydro-lyase (adding indoleglycerol-phosphate) | L-serine + indole => L-tryptophan + H2O | cytosol | - | - | -

Genes: bin_141_contig5_724971_725567_-, bin_141_contig5_723861_724043_-, bin_141_contig5_724034_724843_-, bin_141_contig5_725626_727167_-, bin_141_contig5_723109_723843_-

Subsystem: L-tryptophan biosynthesis